One subsystem of bin25_SPAdes_re-assembly_contigs.fa_assembly.RAST.mdl (vicru93/Community-scale-metabolic-modelling-in-AD), a genome-scale metabolic model of an organism or community that the file does not name: 3 reactions.
The model file names no subsystems; reactions are grouped by the subsystem or pathway that their identifiers have in BiGG, VMH, KEGG or MetaCyc, so a group may be only a fragment of its pathway.

- NH3 [extracellular space] <-> NH3 [cytosol]. Ammonia transport via diffusion, no gene assigned.
- CO2 [extracellular space] <-> CO2 [cytosol]. CO2 transporter via diffusion, no gene assigned.
- CoA [extracellular space] -> CoA [cytosol]. CoA transporter, no gene assigned.

Subsystem: Transport, Mitochondrial